Linoleic acid metabolism in Escherichia coli O157:H7 (strain EC4115 / EHEC)
Subsystem of Path2Models BMID000000141742, a genome-scale metabolic model of Escherichia coli O157:H7 (strain EC4115 / EHEC). It holds 1 reaction and 1 gene.
The model assigns no subsystems; reactions are grouped by the KEGG pathway of their KEGG reaction, so a group may be only a fragment of its pathway. Arrows are two-way because the pipeline did not curate directions.

1. Phosphatidylcholine 2-acylhydrolase, EC 3.1.1.4
   linoleate + 1-acylglycerophosphocholine <=> a 1,2-diacyl-sn-glycero-3-phosphocholine + H2O  (intracellular)
   Genes: ECH74115_5262
   KEGG R07064